Transport, periplasmatic in Escherichia coli KTE180 (part 6 of 6)
Subsystem of AGORA2 Escherichia coli KTE180, a genome-scale metabolic model of Escherichia coli KTE180, version 2.01. It holds 1133 reactions.

- selenite [extracellular space] ⇌ selenite [periplasm]. selenite diffusion extracellular to periplasm, no gene assigned.
- selenate [extracellular space] ⇌ selenate [periplasm]. selenate diffusion extracellular to periplasm, no gene assigned.
- D-serine [extracellular space] ⇌ D-serine [periplasm]. D-serine diffusion extracellular to periplasm, no gene assigned.
- H+ [periplasm] + D-serine [periplasm] ⇌ H+ [cytosol] + D-serine [cytosol]. d_Serine transport via proton symport, periplasmatic, no gene assigned.
- L-serine [extracellular space] ⇌ L-serine [periplasm]. L-serine diffusion extracellular to periplasm, no gene assigned.
- H+ [periplasm] + L-serine [periplasm] → H+ [cytosol] + L-serine [cytosol]. Major Facilitator (Mfs) Tcdb:2.A.18.8.1, periplasmatic, no gene assigned.
- L-serine [periplasm] ⇌ L-serine [cytosol]. Major Facilitator (Mfs) Tcdb:2.A.1.44.1, periplasmatic, no gene assigned.
- Nw 1689 Acyl Glucuronide [extracellular space] ⇌ Nw 1689 Acyl Glucuronide [periplasm]. Nw 1689 Acyl Glucuronide diffusion extracellular to periplasm, no gene assigned.
- H+ [periplasm] + Nw 1689 Acyl Glucuronide [periplasm] → H+ [cytosol] + Nw 1689 Acyl Glucuronide [cytosol]. Glucuronate transport in via proton symport Nw 1689 Acyl Glucuronide, periplasmatic, no gene assigned.
- Nw 1689 (N-Dealkylated Safinamide) [cytosol] → Nw 1689 (N-Dealkylated Safinamide) [periplasm]. beta-glucuronidase reaction product export Nw 1689 (N-Dealkylated Safinamide), periplasmatic, no gene assigned.
- Nw 1689 (N-Dealkylated Safinamide) [extracellular space] ⇌ Nw 1689 (N-Dealkylated Safinamide) [periplasm]. Nw 1689 (N-Dealkylated Safinamide) diffusion extracellular to periplasm, no gene assigned.
- Sulfathiazole Glucuronide [extracellular space] ⇌ Sulfathiazole Glucuronide [periplasm]. Sulfathiazole Glucuronide diffusion extracellular to periplasm, no gene assigned.
- H+ [periplasm] + Sulfathiazole Glucuronide [periplasm] → H+ [cytosol] + Sulfathiazole Glucuronide [cytosol]. Glucuronate transport in via proton symport Sulfathiazole Glucuronide, periplasmatic, no gene assigned.
- Sulfathiazole [cytosol] → Sulfathiazole [periplasm]. beta-glucuronidase reaction product export Sulfathiazole, periplasmatic, no gene assigned.
- Sulfathiazole [extracellular space] ⇌ Sulfathiazole [periplasm]. Sulfathiazole diffusion extracellular to periplasm, no gene assigned.
- Siroheme [extracellular space] ⇌ Siroheme [periplasm]. Siroheme diffusion extracellular to periplasm, no gene assigned.
- ATP [cytosol] + H2O [cytosol] + Siroheme [periplasm] → ADP [cytosol] + H+ [cytosol] + phosphate [cytosol] + Siroheme [cytosol]. Siroheme transport via ABC system, periplasmatic, no gene assigned.
- simvastatin-acyl-glucuronide [extracellular space] ⇌ simvastatin-acyl-glucuronide [periplasm]. simvastatin-acyl-glucuronide diffusion extracellular to periplasm, no gene assigned.
- H+ [periplasm] + simvastatin-acyl-glucuronide [periplasm] → H+ [cytosol] + simvastatin-acyl-glucuronide [cytosol]. Glucuronate transport in via proton symport simvastatin-acyl-glucuronide, periplasmatic, no gene assigned.
- 2-Sulfamoylacetylphenol Glucuronide [extracellular space] ⇌ 2-Sulfamoylacetylphenol Glucuronide [periplasm]. 2-Sulfamoylacetylphenol Glucuronide diffusion extracellular to periplasm, no gene assigned.
- H+ [periplasm] + 2-Sulfamoylacetylphenol Glucuronide [periplasm] → H+ [cytosol] + 2-Sulfamoylacetylphenol Glucuronide [cytosol]. Glucuronate transport in via proton symport 2-Sulfamoylacetylphenol Glucuronide, periplasmatic, no gene assigned.
- 2-Sulfamoylacetylphenol [cytosol] → 2-Sulfamoylacetylphenol [periplasm]. beta-glucuronidase reaction product export 2-Sulfamoylacetylphenol, periplasmatic, no gene assigned.
- 2-Sulfamoylacetylphenol [extracellular space] ⇌ 2-Sulfamoylacetylphenol [periplasm]. 2-Sulfamoylacetylphenol diffusion extracellular to periplasm, no gene assigned.
- simvastatin dihydroxy acid form [cytosol] → simvastatin dihydroxy acid form [periplasm]. beta-glucuronidase reaction product export simvastatin dihydroxy acid form, periplasmatic, no gene assigned.
- simvastatin dihydroxy acid form [extracellular space] ⇌ simvastatin dihydroxy acid form [periplasm]. simvastatin dihydroxy acid form diffusion extracellular to periplasm, no gene assigned.
- SN38 glucuronide [extracellular space] ⇌ SN38 glucuronide [periplasm]. SN38 glucuronide diffusion extracellular to periplasm, no gene assigned.
- H+ [periplasm] + SN38 glucuronide [periplasm] → H+ [cytosol] + SN38 glucuronide [cytosol]. Glucuronate transport in via proton symport SN38 glucuronide, periplasmatic, no gene assigned.
- SN-38 [cytosol] → SN-38 [periplasm]. beta-glucuronidase reaction product export SN-38 (active metabolite of irinotecan), periplasmatic, no gene assigned.
- SN-38 [extracellular space] ⇌ SN-38 [periplasm]. SN-38 diffusion extracellular to periplasm, no gene assigned.
- sulfate [extracellular space] ⇌ sulfate [periplasm]. sulfate diffusion extracellular to periplasm, no gene assigned.
- H+ [periplasm] + sulfate [periplasm] ⇌ H+ [cytosol] + sulfate [cytosol]. sulfate transport in via proton symport, periplasmatic, no gene assigned.
- ATP [cytosol] + H2O [cytosol] + sulfate [periplasm] → ADP [cytosol] + H+ [cytosol] + phosphate [cytosol] + sulfate [cytosol]. sulfate transport via ABC system, periplasmatic (EC 3.6.3.25), no gene assigned.
- Spermidine [extracellular space] ⇌ Spermidine [periplasm]. Spermidine diffusion extracellular to periplasm, no gene assigned.
- ATP [cytosol] + H2O [cytosol] + Spermidine [periplasm] → ADP [cytosol] + H+ [cytosol] + phosphate [cytosol] + Spermidine [cytosol]. spermidine transport via ABC system, periplasmatic (EC 3.6.3.31), no gene assigned.
- Sulfinpyrazone Glucuronide [extracellular space] ⇌ Sulfinpyrazone Glucuronide [periplasm]. Sulfinpyrazone Glucuronide diffusion extracellular to periplasm, no gene assigned.
- H+ [periplasm] + Sulfinpyrazone Glucuronide [periplasm] → H+ [cytosol] + Sulfinpyrazone Glucuronide [cytosol]. Glucuronate transport in via proton symport Sulfinpyrazone Glucuronide, periplasmatic, no gene assigned.
- Sulfinpyrazone Sulfone Glucuronide [extracellular space] ⇌ Sulfinpyrazone Sulfone Glucuronide [periplasm]. Sulfinpyrazone Sulfone Glucuronide diffusion extracellular to periplasm, no gene assigned.
- H+ [periplasm] + Sulfinpyrazone Sulfone Glucuronide [periplasm] → H+ [cytosol] + Sulfinpyrazone Sulfone Glucuronide [cytosol]. Glucuronate transport in via proton symport Sulfinpyrazone Sulfone Glucuronide, periplasmatic, no gene assigned.
- Sulfinpyrazone Sulfone [cytosol] → Sulfinpyrazone Sulfone [periplasm]. beta-glucuronidase reaction product export Sulfinpyrazone Sulfone, periplasmatic, no gene assigned.
- Sulfinpyrazone Sulfone [extracellular space] ⇌ Sulfinpyrazone Sulfone [periplasm]. Sulfinpyrazone Sulfone diffusion extracellular to periplasm, no gene assigned.
- Sulfinpyrazone [cytosol] → Sulfinpyrazone [periplasm]. beta-glucuronidase reaction product export Sulfinpyrazone, periplasmatic, no gene assigned.
- Sulfinpyrazone [extracellular space] ⇌ Sulfinpyrazone [periplasm]. Sulfinpyrazone diffusion extracellular to periplasm, no gene assigned.
- Sitagliptin M3 (Ether Glucuronide Conjugate Of A Hydroxylated Derivative) [extracellular space] ⇌ Sitagliptin M3 (Ether Glucuronide Conjugate Of A Hydroxylated Derivative) [periplasm]. Sitagliptin M3 (Ether Glucuronide Conjugate Of A Hydroxylated Derivative) diffusion extracellular to periplasm, no gene assigned.
- H+ [periplasm] + Sitagliptin M3 (Ether Glucuronide Conjugate Of A Hydroxylated Derivative) [periplasm] → H+ [cytosol] + Sitagliptin M3 (Ether Glucuronide Conjugate Of A Hydroxylated Derivative) [cytosol]. Glucuronate transport in via proton symport Sitagliptin M3 (Ether Glucuronide Conjugate Of A Hydroxylated Derivative), periplasm... <Preview truncated at 128 characters>, no gene assigned.
- Sitagliptin M4 (N-Carbomyl Glucuronide Conjugate) [extracellular space] ⇌ Sitagliptin M4 (N-Carbomyl Glucuronide Conjugate) [periplasm]. Sitagliptin M4 (N-Carbomyl Glucuronide Conjugate) diffusion extracellular to periplasm, no gene assigned.
- H+ [periplasm] + Sitagliptin M4 (N-Carbomyl Glucuronide Conjugate) [periplasm] → H+ [cytosol] + Sitagliptin M4 (N-Carbomyl Glucuronide Conjugate) [cytosol]. Glucuronate transport in via proton symport Sitagliptin M4 (N-Carbomyl Glucuronide Conjugate), periplasmatic, no gene assigned.
- Sitagliptin [cytosol] → Sitagliptin [periplasm]. beta-glucuronidase reaction product export Sitagliptin, periplasmatic, no gene assigned.
- Sitagliptin [extracellular space] ⇌ Sitagliptin [periplasm]. Sitagliptin diffusion extracellular to periplasm, no gene assigned.
- Stachyose [extracellular space] ⇌ Stachyose [periplasm]. Stachyose diffusion extracellular to periplasm, no gene assigned.
- ATP [cytosol] + H2O [cytosol] + Stachyose [periplasm] → ADP [cytosol] + H+ [cytosol] + phosphate [cytosol] + Stachyose [cytosol]. stachyose transport via ABC system (import), periplasmatic, no gene assigned.
- Sucrose [extracellular space] ⇌ Sucrose [periplasm]. Sucrose diffusion extracellular to periplasm, no gene assigned.
- Phosphoenolpyruvate [cytosol] + Sucrose [periplasm] → Pyruvate [cytosol] + Sucrose 6-phosphate [cytosol]. sucrose transport via PEP:Pyr PTS, periplasmatic, no gene assigned.
- sulfoacetate [extracellular space] ⇌ sulfoacetate [periplasm]. sulfoacetate diffusion extracellular to periplasm, no gene assigned.
- ATP [cytosol] + H2O [cytosol] + sulfoacetate [periplasm] → ADP [cytosol] + H+ [cytosol] + phosphate [cytosol] + sulfoacetate [cytosol]. sulfoacetate transport via ABC system, periplasmatic, no gene assigned.
- S-4-Hydroxywarfarin Glucuronate [extracellular space] ⇌ S-4-Hydroxywarfarin Glucuronate [periplasm]. S-4-Hydroxywarfarin Glucuronate diffusion extracellular to periplasm, no gene assigned.
- S-4-Hydroxywarfarin Glucuronate [periplasm] + H+ [periplasm] → S-4-Hydroxywarfarin Glucuronate [cytosol] + H+ [cytosol]. Glucuronate transport in via proton symport S-4-Hydroxywarfarin Glucuronate, periplasmatic, no gene assigned.
- S-4-Hydroxywarfarin [cytosol] → S-4-Hydroxywarfarin [periplasm]. beta-glucuronidase reaction product export S-4-Hydroxywarfarin, periplasmatic, no gene assigned.
- S-4-Hydroxywarfarin [extracellular space] ⇌ S-4-Hydroxywarfarin [periplasm]. S-4-Hydroxywarfarin diffusion extracellular to periplasm, no gene assigned.
- S-6-Hydroxywarfarin Glucuronate [extracellular space] ⇌ S-6-Hydroxywarfarin Glucuronate [periplasm]. S-6-Hydroxywarfarin Glucuronate diffusion extracellular to periplasm, no gene assigned.
- S-6-Hydroxywarfarin Glucuronate [periplasm] + H+ [periplasm] → S-6-Hydroxywarfarin Glucuronate [cytosol] + H+ [cytosol]. Glucuronate transport in via proton symport S-6-Hydroxywarfarin Glucuronate, periplasmatic, no gene assigned.
- S-6-Hydroxywarfarin [cytosol] → S-6-Hydroxywarfarin [periplasm]. beta-glucuronidase reaction product export S-6-Hydroxywarfarin, periplasmatic, no gene assigned.
- S-6-Hydroxywarfarin [extracellular space] ⇌ S-6-Hydroxywarfarin [periplasm]. S-6-Hydroxywarfarin diffusion extracellular to periplasm, no gene assigned.
- D-Tagaturonate [extracellular space] ⇌ D-Tagaturonate [periplasm]. D-Tagaturonate diffusion extracellular to periplasm, no gene assigned.
- ATP [cytosol] + H2O [cytosol] + D-Tagaturonate [periplasm] → ADP [cytosol] + H+ [cytosol] + phosphate [cytosol] + D-Tagaturonate [cytosol]. D-Tagaturonate transport via ABC system, periplasmatic, no gene assigned.
- N-(2-Methyl-3-Chlorophenyl)-Anthranilic Acid [extracellular space] ⇌ N-(2-Methyl-3-Chlorophenyl)-Anthranilic Acid [periplasm]. N-(2-Methyl-3-Chlorophenyl)-Anthranilic Acid diffusion extracellular to periplasm, no gene assigned.
- H+ [periplasm] + N-(2-Methyl-3-Chlorophenyl)-Anthranilic Acid [periplasm] → H+ [cytosol] + N-(2-Methyl-3-Chlorophenyl)-Anthranilic Acid [cytosol]. Glucuronate transport in via proton symport N-(2-Methyl-3-Chlorophenyl)-Anthranilic Acid, periplasmatic, no gene assigned.
- Taurine [extracellular space] ⇌ Taurine [periplasm]. Taurine diffusion extracellular to periplasm, no gene assigned.
- ATP [cytosol] + H2O [cytosol] + Taurine [periplasm] → ADP [cytosol] + H+ [cytosol] + phosphate [cytosol] + Taurine [cytosol]. taurine transport via ABC system, periplasmatic (EC 3.6.3.36), no gene assigned.
- taurocholate [extracellular space] ⇌ taurocholate [periplasm]. Taurocholate diffusion extracellular to periplasm, no gene assigned.
- taurochenodeoxycholate [extracellular space] ⇌ taurochenodeoxycholate [periplasm]. taurochenodeoxycholate diffusion extracellular to periplasm, no gene assigned.
- Taurodeoxycholic acid [extracellular space] ⇌ Taurodeoxycholic acid [periplasm]. Taurodeoxycholic acid diffusion extracellular to periplasm, no gene assigned.
- Troglitazone Glucuronide [extracellular space] ⇌ Troglitazone Glucuronide [periplasm]. Troglitazone Glucuronide diffusion extracellular to periplasm, no gene assigned.
- H+ [periplasm] + Troglitazone Glucuronide [periplasm] → H+ [cytosol] + Troglitazone Glucuronide [cytosol]. Glucuronate transport in via proton symport Troglitazone Glucuronide, periplasmatic, no gene assigned.
- Troglitazone [cytosol] → Troglitazone [periplasm]. beta-glucuronidase reaction product export Troglitazone, periplasmatic, no gene assigned.
- Troglitazone [extracellular space] ⇌ Troglitazone [periplasm]. Troglitazone diffusion extracellular to periplasm, no gene assigned.
- 5,6,7,8-Tetrahydrofolate [cytosol] → 5,6,7,8-Tetrahydrofolate [periplasm]. Tetrahydrofolate secretion, periplasmatic, no gene assigned.
- 5,6,7,8-Tetrahydrofolate [extracellular space] ⇌ 5,6,7,8-Tetrahydrofolate [periplasm]. 5,6,7,8-Tetrahydrofolate diffusion extracellular to periplasm, no gene assigned.
- Thiamin [extracellular space] ⇌ Thiamin [periplasm]. Thiamin diffusion extracellular to periplasm, no gene assigned.
- ATP [cytosol] + H2O [cytosol] + Thiamin [periplasm] → ADP [cytosol] + H+ [cytosol] + phosphate [cytosol] + Thiamin [cytosol]. thiamine transport via ABC system, periplasmatic, no gene assigned.
- H+ [cytosol] + Thiamin [periplasm] ⇌ H+ [periplasm] + Thiamin [cytosol]. Thiamine Transport in via Proton Antiport, periplasmatic, no gene assigned.
- L-threonine [extracellular space] ⇌ L-threonine [periplasm]. L-threonine diffusion extracellular to periplasm, no gene assigned.
- H+ [periplasm] + L-threonine [periplasm] ⇌ H+ [cytosol] + L-threonine [cytosol]. L-threonine reversible transport via proton symport, periplasmatic, no gene assigned.
- thiomethyl-sulphoxide-conjugate-acetaminophen [cytosol] → thiomethyl-sulphoxide-conjugate-acetaminophen [periplasm]. beta-glucuronidase reaction product export thiomethyl-sulphoxide-conjugate-acetaminophen, periplasmatic, no gene assigned.
- thiomethyl-sulphoxide-conjugate-acetaminophen [extracellular space] ⇌ thiomethyl-sulphoxide-conjugate-acetaminophen [periplasm]. thiomethyl-sulphoxide-conjugate-acetaminophen diffusion extracellular to periplasm, no gene assigned.
- Thymidine [extracellular space] ⇌ Thymidine [periplasm]. Thymidine diffusion extracellular to periplasm, no gene assigned.
- H+ [periplasm] + Thymidine [periplasm] ⇌ H+ [cytosol] + Thymidine [cytosol]. Thymidine Transport in via Proton Symport Reversible, periplasmatic, no gene assigned.
- Tolfenamic Acid 1A [cytosol] → Tolfenamic Acid 1A [periplasm]. beta-glucuronidase reaction product export Tolfenamic Acid 1A, periplasmatic, no gene assigned.
- Tolfenamic Acid 1A [extracellular space] ⇌ Tolfenamic Acid 1A [periplasm]. Tolfenamic Acid 1A diffusion extracellular to periplasm, no gene assigned.
- Tolfenamic Acid 1B [cytosol] → Tolfenamic Acid 1B [periplasm]. beta-glucuronidase reaction product export Tolfenamic Acid 1B, periplasmatic, no gene assigned.
- Tolfenamic Acid 1B [extracellular space] ⇌ Tolfenamic Acid 1B [periplasm]. Tolfenamic Acid 1B diffusion extracellular to periplasm, no gene assigned.
- Tolfenamic Acid 1X [cytosol] → Tolfenamic Acid 1X [periplasm]. beta-glucuronidase reaction product export Tolfenamic Acid 1X, periplasmatic, no gene assigned.
- Tolfenamic Acid 1X [extracellular space] ⇌ Tolfenamic Acid 1X [periplasm]. Tolfenamic Acid 1X diffusion extracellular to periplasm, no gene assigned.
- Tolfenamic Acid 2A [cytosol] → Tolfenamic Acid 2A [periplasm]. beta-glucuronidase reaction product export Tolfenamic Acid 2A, periplasmatic, no gene assigned.
- Tolfenamic Acid 2A [extracellular space] ⇌ Tolfenamic Acid 2A [periplasm]. Tolfenamic Acid 2A diffusion extracellular to periplasm, no gene assigned.
- Tolfenamic Acid 2 [cytosol] → Tolfenamic Acid 2 [periplasm]. beta-glucuronidase reaction product export Tolfenamic Acid 2, periplasmatic, no gene assigned.
- Tolfenamic Acid 2 [extracellular space] ⇌ Tolfenamic Acid 2 [periplasm]. Tolfenamic Acid 2 diffusion extracellular to periplasm, no gene assigned.
- Tolfenamic Acid 3 [cytosol] → Tolfenamic Acid 3 [periplasm]. beta-glucuronidase reaction product export Tolfenamic Acid 3, periplasmatic, no gene assigned.
- Tolfenamic Acid 3 [extracellular space] ⇌ Tolfenamic Acid 3 [periplasm]. Tolfenamic Acid 3 diffusion extracellular to periplasm, no gene assigned.
- Tolfenamic Acid 4 [cytosol] → Tolfenamic Acid 4 [periplasm]. beta-glucuronidase reaction product export Tolfenamic Acid 4, periplasmatic, no gene assigned.
- Tolfenamic Acid 4 [extracellular space] ⇌ Tolfenamic Acid 4 [periplasm]. Tolfenamic Acid 4 diffusion extracellular to periplasm, no gene assigned.
- N-(2-Hydroxymethyl-3-Chlorophenyl)-Anthranilic Acid [extracellular space] ⇌ N-(2-Hydroxymethyl-3-Chlorophenyl)-Anthranilic Acid [periplasm]. N-(2-Hydroxymethyl-3-Chlorophenyl)-Anthranilic Acid  diffusion extracellular to periplasm, no gene assigned.
- H+ [periplasm] + N-(2-Hydroxymethyl-3-Chlorophenyl)-Anthranilic Acid [periplasm] → H+ [cytosol] + N-(2-Hydroxymethyl-3-Chlorophenyl)-Anthranilic Acid [cytosol]. Glucuronate transport in via proton symport N-(2-Hydroxymethyl-3-Chlorophenyl)-Anthranilic Acid, periplasmatic, no gene assigned.
- N-(2-Hydroxymethyl-3-Chloro-4-Hydroxyphenyl)-Anthranilic Acid [extracellular space] ⇌ N-(2-Hydroxymethyl-3-Chloro-4-Hydroxyphenyl)-Anthranilic Acid [periplasm]. N-(2-Hydroxymethyl-3-Chloro-4-Hydroxyphenyl)-Anthranilic Acid  diffusion extracellular to periplasm, no gene assigned.
- H+ [periplasm] + N-(2-Hydroxymethyl-3-Chloro-4-Hydroxyphenyl)-Anthranilic Acid [periplasm] → H+ [cytosol] + N-(2-Hydroxymethyl-3-Chloro-4-Hydroxyphenyl)-Anthranilic Acid [cytosol]. Glucuronate transport in via proton symport N-(2-Hydroxymethyl-3-Chloro-4-Hydroxyphenyl)-Anthranilic Acid, periplasmatic, no gene assigned.
- N-(2-Formyl-3-Chlorophenyl) Anthranilic Acid [extracellular space] ⇌ N-(2-Formyl-3-Chlorophenyl) Anthranilic Acid [periplasm]. N-(2-Formyl-3-Chlorophenyl) Anthranilic Acid  diffusion extracellular to periplasm, no gene assigned.
- H+ [periplasm] + N-(2-Formyl-3-Chlorophenyl) Anthranilic Acid [periplasm] → H+ [cytosol] + N-(2-Formyl-3-Chlorophenyl) Anthranilic Acid [cytosol]. Glucuronate transport in via proton symport N-(2-Formyl-3-Chlorophenyl) Anthranilic Acid, periplasmatic, no gene assigned.
- Tolfenamic Acid M4A [extracellular space] ⇌ Tolfenamic Acid M4A [periplasm]. Tolfenamic Acid M4A diffusion extracellular to periplasm, no gene assigned.
- H+ [periplasm] + Tolfenamic Acid M4A [periplasm] → H+ [cytosol] + Tolfenamic Acid M4A [cytosol]. Glucuronate transport in via proton symport Tolfenamic Acid M4A, periplasmatic, no gene assigned.
- N-(2-Methyl-3- Chloro-4-Hydroxyphenyl)-Anthranilic Acid [extracellular space] ⇌ N-(2-Methyl-3- Chloro-4-Hydroxyphenyl)-Anthranilic Acid [periplasm]. N-(2-Methyl-3- Chloro-4-Hydroxyphenyl)-Anthranilic Acid  diffusion extracellular to periplasm, no gene assigned.
- H+ [periplasm] + N-(2-Methyl-3- Chloro-4-Hydroxyphenyl)-Anthranilic Acid [periplasm] → H+ [cytosol] + N-(2-Methyl-3- Chloro-4-Hydroxyphenyl)-Anthranilic Acid [cytosol]. Glucuronate transport in via proton symport N-(2-Methyl-3- Chloro-4-Hydroxyphenyl)-Anthranilic Acid, periplasmatic, no gene assigned.
- Tolfenamic Acid M5A [extracellular space] ⇌ Tolfenamic Acid M5A [periplasm]. Tolfenamic Acid M5A diffusion extracellular to periplasm, no gene assigned.
- H+ [periplasm] + Tolfenamic Acid M5A [periplasm] → H+ [cytosol] + Tolfenamic Acid M5A [cytosol]. Glucuronate transport in via proton symport Tolfenamic Acid M5A, periplasmatic, no gene assigned.
- Tolfenamic Acid M5B [extracellular space] ⇌ Tolfenamic Acid M5B [periplasm]. Tolfenamic Acid M5B diffusion extracellular to periplasm, no gene assigned.
- H+ [periplasm] + Tolfenamic Acid M5B [periplasm] → H+ [cytosol] + Tolfenamic Acid M5B [cytosol]. Glucuronate transport in via proton symport Tolfenamic Acid M5B, periplasmatic, no gene assigned.
- N-(2-Methyl-3-Chloro-5-Hydroxyphenyl)-Anthranilic Acid [extracellular space] ⇌ N-(2-Methyl-3-Chloro-5-Hydroxyphenyl)-Anthranilic Acid [periplasm]. N-(2-Methyl-3-Chloro-5-Hydroxyphenyl)-Anthranilic Acid  diffusion extracellular to periplasm, no gene assigned.
- H+ [periplasm] + N-(2-Methyl-3-Chloro-5-Hydroxyphenyl)-Anthranilic Acid [periplasm] → H+ [cytosol] + N-(2-Methyl-3-Chloro-5-Hydroxyphenyl)-Anthranilic Acid [cytosol]. Glucuronate transport in via proton symport N-(2-Methyl-3-Chloro-5-Hydroxyphenyl)-Anthranilic Acid, periplasmatic, no gene assigned.
- N-(2-Methyl-3-Chloro-5-Hydroxyphenyl)-Anthranilic Acid [cytosol] → N-(2-Methyl-3-Chloro-5-Hydroxyphenyl)-Anthranilic Acid [periplasm]. beta-glucuronidase reaction product export N-(2-Methyl-3-Chloro-5-Hydroxyphenyl)-Anthranilic Acid, periplasmatic, no gene assigned.
- N-(2-Carboxy-3-Chlorophenyl)-Anthranilic Acid [extracellular space] ⇌ N-(2-Carboxy-3-Chlorophenyl)-Anthranilic Acid [periplasm]. N-(2-Carboxy-3-Chlorophenyl)-Anthranilic Acid  diffusion extracellular to periplasm, no gene assigned.
- H+ [periplasm] + N-(2-Carboxy-3-Chlorophenyl)-Anthranilic Acid [periplasm] → H+ [cytosol] + N-(2-Carboxy-3-Chlorophenyl)-Anthranilic Acid [cytosol]. Glucuronate transport in via proton symport N-(2-Carboxy-3-Chlorophenyl)-Anthranilic Acid, periplasmatic, no gene assigned.
- N-(2-Methyl-3-Chloro-4-Metoxyphenyl)-Anthranilic Acid [extracellular space] ⇌ N-(2-Methyl-3-Chloro-4-Metoxyphenyl)-Anthranilic Acid [periplasm]. N-(2-Methyl-3-Chloro-4-Metoxyphenyl)-Anthranilic Acid  diffusion extracellular to periplasm, no gene assigned.
- H+ [periplasm] + N-(2-Methyl-3-Chloro-4-Metoxyphenyl)-Anthranilic Acid [periplasm] → H+ [cytosol] + N-(2-Methyl-3-Chloro-4-Metoxyphenyl)-Anthranilic Acid [cytosol]. Glucuronate transport in via proton symport N-(2-Methyl-3-Chloro-4-Metoxyphenyl)-Anthranilic Acid, periplasmatic, no gene assigned.
- Tolfenamic Acid [cytosol] → Tolfenamic Acid [periplasm]. beta-glucuronidase reaction product export Tolfenamic Acid, periplasmatic, no gene assigned.
- Tolfenamic Acid [extracellular space] ⇌ Tolfenamic Acid [periplasm]. Tolfenamic Acid diffusion extracellular to periplasm, no gene assigned.
- Telmisartan Glucuronide [extracellular space] ⇌ Telmisartan Glucuronide [periplasm]. Telmisartan Glucuronide diffusion extracellular to periplasm, no gene assigned.
- H+ [periplasm] + Telmisartan Glucuronide [periplasm] → H+ [cytosol] + Telmisartan Glucuronide [cytosol]. Glucuronate transport in via proton symport Telmisartan Glucuronide, periplasmatic, no gene assigned.
- Telmisartan [cytosol] → Telmisartan [periplasm]. beta-glucuronidase reaction product export Telmisartan, periplasmatic, no gene assigned.
- Telmisartan [extracellular space] ⇌ Telmisartan [periplasm]. Telmisartan diffusion extracellular to periplasm, no gene assigned.
- thiomethyl-conjugate-acetaminophen [cytosol] → thiomethyl-conjugate-acetaminophen [periplasm]. beta-glucuronidase reaction product export thiomethyl-conjugate-acetaminophen, periplasmatic, no gene assigned.
- thiomethyl-conjugate-acetaminophen [extracellular space] ⇌ thiomethyl-conjugate-acetaminophen [periplasm]. thiomethyl-conjugate-acetaminophen diffusion extracellular to periplasm, no gene assigned.
- Trimethylamine N-oxide [extracellular space] ⇌ Trimethylamine N-oxide [periplasm]. Trimethylamine N-oxide diffusion extracellular to periplasm, no gene assigned.
- trimethylamine [extracellular space] ⇌ trimethylamine [periplasm]. trimethylamine diffusion extracellular to periplasm, no gene assigned.
- Tolcapone N-Acetyl Amino Glucuronide [extracellular space] ⇌ Tolcapone N-Acetyl Amino Glucuronide [periplasm]. Tolcapone N-Acetyl Amino Glucuronide diffusion extracellular to periplasm, no gene assigned.
- H+ [periplasm] + Tolcapone N-Acetyl Amino Glucuronide [periplasm] → H+ [cytosol] + Tolcapone N-Acetyl Amino Glucuronide [cytosol]. Glucuronate transport in via proton symport Tolcapone N-Acetyl Amino Glucuronide, periplasmatic, no gene assigned.
- Tolcapone N-Acetyl Amino Metabolite [cytosol] → Tolcapone N-Acetyl Amino Metabolite [periplasm]. beta-glucuronidase reaction product export Tolcapone N-Acetyl Amino Metabolite, periplasmatic, no gene assigned.
- Tolcapone N-Acetyl Amino Metabolite [extracellular space] ⇌ Tolcapone N-Acetyl Amino Metabolite [periplasm]. Tolcapone N-Acetyl Amino Metabolite diffusion extracellular to periplasm, no gene assigned.
- Tolcapone Amine Glucuronide [extracellular space] ⇌ Tolcapone Amine Glucuronide [periplasm]. Tolcapone Amine Glucuronide diffusion extracellular to periplasm, no gene assigned.
- H+ [periplasm] + Tolcapone Amine Glucuronide [periplasm] → H+ [cytosol] + Tolcapone Amine Glucuronide [cytosol]. Glucuronate transport in via proton symport Tolcapone Amine Glucuronide, periplasmatic, no gene assigned.
- Tolcapone Amine Derivative [cytosol] → Tolcapone Amine Derivative [periplasm]. beta-glucuronidase reaction product export Tolcapone Amine Derivative, periplasmatic, no gene assigned.
- Tolcapone Amine Derivative [extracellular space] ⇌ Tolcapone Amine Derivative [periplasm]. Tolcapone Amine Derivative diffusion extracellular to periplasm, no gene assigned.
- Tolcapone 3-Beta-D-Glucuronide [extracellular space] ⇌ Tolcapone 3-Beta-D-Glucuronide [periplasm]. Tolcapone 3-Beta-D-Glucuronide diffusion extracellular to periplasm, no gene assigned.
- H+ [periplasm] + Tolcapone 3-Beta-D-Glucuronide [periplasm] → H+ [cytosol] + Tolcapone 3-Beta-D-Glucuronide [cytosol]. Glucuronate transport in via proton symport Tolcapone 3-Beta-D-Glucuronide, periplasmatic, no gene assigned.
- Tolcapone [cytosol] → Tolcapone [periplasm]. beta-glucuronidase reaction product export Tolcapone?Ñ?è, periplasmatic, no gene assigned.
- Tolcapone [extracellular space] ⇌ Tolcapone [periplasm]. Tolcapone?Ñ?è diffusion extracellular to periplasm, no gene assigned.
- Tempol Hydroxylamine [cytosol] → Tempol Hydroxylamine [periplasm]. beta-glucuronidase reaction product export Tempol Hydroxylamine, periplasmatic, no gene assigned.
- Tempol Hydroxylamine [extracellular space] ⇌ Tempol Hydroxylamine [periplasm]. Tempol Hydroxylamine diffusion extracellular to periplasm, no gene assigned.
- Tempol 1-O-Glucuronide And 4-O-Glucoside [extracellular space] ⇌ Tempol 1-O-Glucuronide And 4-O-Glucoside [periplasm]. Tempol 1-O-Glucuronide And 4-O-Glucoside diffusion extracellular to periplasm, no gene assigned.
- H+ [periplasm] + Tempol 1-O-Glucuronide And 4-O-Glucoside [periplasm] → H+ [cytosol] + Tempol 1-O-Glucuronide And 4-O-Glucoside [cytosol]. Glucuronate transport in via proton symport Tempol 1-O-Glucuronide And 4-O-Glucoside, periplasmatic, no gene assigned.
- Tempol 4-O-Glucuronide [extracellular space] ⇌ Tempol 4-O-Glucuronide [periplasm]. Tempol 4-O-Glucuronide diffusion extracellular to periplasm, no gene assigned.
- H+ [periplasm] + Tempol 4-O-Glucuronide [periplasm] → H+ [cytosol] + Tempol 4-O-Glucuronide [cytosol]. Glucuronate transport in via proton symport Tempol 4-O-Glucuronide, periplasmatic, no gene assigned.
- Tempol 4-O-Glucoside [cytosol] → Tempol 4-O-Glucoside [periplasm]. beta-glucuronidase reaction product export Tempol 4-O-Glucoside, periplasmatic, no gene assigned.
- Tempol 4-O-Glucoside [extracellular space] ⇌ Tempol 4-O-Glucoside [periplasm]. Tempol 4-O-Glucoside diffusion extracellular to periplasm, no gene assigned.
- Trehalose [extracellular space] ⇌ Trehalose [periplasm]. Trehalose diffusion extracellular to periplasm, no gene assigned.
- Phosphoenolpyruvate [cytosol] + Trehalose [periplasm] → Pyruvate [cytosol] + alpha,alpha-Trehalose 6-phosphate [cytosol]. trehalose transport via PEP:Pyr PTS, periplasmatic (EC 2.7.1.69), no gene assigned.
- L-tryptophan [extracellular space] ⇌ L-tryptophan [periplasm]. L-tryptophan diffusion extracellular to periplasm, no gene assigned.
- H+ [periplasm] + L-tryptophan [periplasm] ⇌ H+ [cytosol] + L-tryptophan [cytosol]. L-tryptophan reversible transport via proton symport, periplasmatic, no gene assigned.
- thiomethyl-sulphoxide-acetaminophen-glucuronide [extracellular space] ⇌ thiomethyl-sulphoxide-acetaminophen-glucuronide [periplasm]. thiomethyl-sulphoxide-acetaminophen-glucuronide diffusion extracellular to periplasm, no gene assigned.
- H+ [periplasm] + thiomethyl-sulphoxide-acetaminophen-glucuronide [periplasm] → H+ [cytosol] + thiomethyl-sulphoxide-acetaminophen-glucuronide [cytosol]. Glucuronate transport in via proton symport thiomethyl-sulphoxide-acetaminophen-glucuronide, periplasmatic, no gene assigned.
- thiosulfate(2-) [extracellular space] ⇌ thiosulfate(2-) [periplasm]. thiosulfate(2-) diffusion extracellular to periplasm, no gene assigned.
- ATP [cytosol] + H2O [cytosol] + thiosulfate(2-) [periplasm] → ADP [cytosol] + H+ [cytosol] + phosphate [cytosol] + thiosulfate(2-) [cytosol]. thiosulfate transport via ABC system, periplasmatic (EC 3.6.3.25), no gene assigned.
- tetradecanoate (n-C14:0) [extracellular space] ⇌ tetradecanoate (n-C14:0) [periplasm]. tetradecanoate (n-C14:0) diffusion extracellular to periplasm, no gene assigned.
- H+ [periplasm] + tetradecanoate (n-C14:0) [periplasm] → H+ [cytosol] + tetradecanoate (n-C14:0) [cytosol]. Tetradecanoate transport via proton symport, periplasmatic, no gene assigned.
- L-tyrosine [extracellular space] ⇌ L-tyrosine [periplasm]. L-tyrosine diffusion extracellular to periplasm, no gene assigned.
- H+ [periplasm] + L-tyrosine [periplasm] ⇌ H+ [cytosol] + L-tyrosine [cytosol]. L-tyrosine reversible transport via proton symport, periplasmatic, no gene assigned.
- uracil [extracellular space] ⇌ uracil [periplasm]. uracil diffusion extracellular to periplasm, no gene assigned.
- H+ [periplasm] + uracil [periplasm] → H+ [cytosol] + uracil [cytosol]. uracil transport in via proton symport, periplasmatic, no gene assigned.
- Uridine [extracellular space] ⇌ Uridine [periplasm]. Uridine diffusion extracellular to periplasm, no gene assigned.
- H+ [periplasm] + Uridine [periplasm] ⇌ H+ [cytosol] + Uridine [cytosol]. Uridine Transport in via Proton Symport Reversible, periplasmatic, no gene assigned.
- L-valine [extracellular space] ⇌ L-valine [periplasm]. L-valine diffusion extracellular to periplasm, no gene assigned.
- ATP [cytosol] + H2O [cytosol] + L-valine [periplasm] → ADP [cytosol] + H+ [cytosol] + phosphate [cytosol] + L-valine [cytosol]. L-valine transport via ABC system, periplasmatic, no gene assigned.
- H+ [periplasm] + L-valine [periplasm] ⇌ H+ [cytosol] + L-valine [cytosol]. L-valine reversible transport via proton symport, periplasmatic, no gene assigned.
- Xanthine [extracellular space] ⇌ Xanthine [periplasm]. Xanthine diffusion extracellular to periplasm, no gene assigned.
- H+ [periplasm] + Xanthine [periplasm] → H+ [cytosol] + Xanthine [cytosol]. xanthine transport in via proton symport, periplasmatic, no gene assigned.
- xanthosine [extracellular space] ⇌ xanthosine [periplasm]. xanthosine diffusion extracellular to periplasm, no gene assigned.
- H+ [periplasm] + xanthosine [periplasm] ⇌ H+ [cytosol] + xanthosine [cytosol]. Xanthosine transport via proton symport (periplasm), periplasmatic, no gene assigned.
- aldehydo-D-xylose [extracellular space] ⇌ aldehydo-D-xylose [periplasm]. aldehydo-D-xylose diffusion extracellular to periplasm, no gene assigned.
- ATP [cytosol] + H2O [cytosol] + aldehydo-D-xylose [periplasm] → ADP [cytosol] + H+ [cytosol] + phosphate [cytosol] + aldehydo-D-xylose [cytosol]. D-xylose transport via ABC system, periplasmatic, no gene assigned.
- aldehydo-D-xylose [periplasm] ⇌ aldehydo-D-xylose [cytosol]. D-Xylose Reversible Transport, periplasmatic, no gene assigned.
- Zinc [extracellular space] ⇌ Zinc [periplasm]. Zinc diffusion extracellular to periplasm, no gene assigned.
- ATP [cytosol] + H2O [cytosol] + Zinc [periplasm] → ADP [cytosol] + H+ [cytosol] + phosphate [cytosol] + Zinc [cytosol]. zinc transport via ABC system, periplasmatic (EC 3.6.3.5), no gene assigned.